Metabolic pathways - Riemerella columbina (part 3 of 4)
KEGG pathway rcl01100
Organism: Riemerella columbina (Prokaryotes > Bacteria > Bacteroidota > Riemerella)
Derived from the reference map by orthology, which does not show that the pathway is active here.

## Polyamine biosynthesis, arginine => agmatine => putrescine => spermidine (module M00133, partly present)
Step 2: Agmatine <=> Putrescine. Agmatine + H2O <=> Putrescine + Urea (R01157, EC 3.5.3.11). Catalysed by agmatinase: speB (NYR17_04820).
Step 3: New starting compound: S-Adenosyl-L-methionine <=> S-Adenosylmethioninamine. Reaction R00178. No gene is listed for this step.
Step 4: S-Adenosylmethioninamine + Putrescine <=> Spermidine. Reaction R01920. No gene is listed for this step.

## Propanoyl-CoA metabolism, propanoyl-CoA => succinyl-CoA (module M00741, partly present)
Step 1: Propanoyl-CoA <=> (S)-Methylmalonyl-CoA. Reaction R01859. No gene is listed for this step.
Step 2: (S)-Methylmalonyl-CoA <=> (R)-Methylmalonyl-CoA. (R)-Methylmalonyl-CoA <=> (S)-Methylmalonyl-CoA (R02765, EC 5.1.99.1). Catalysed by methylmalonyl-CoA/ethylmalonyl-CoA epimerase: mce (NYR17_03875).
Step 3: (R)-Methylmalonyl-CoA <=> Succinyl-CoA (R00833, EC 5.4.99.2). Catalysed by methylmalonyl-CoA mutase: NYR17_06485, scpA (NYR17_08040).

## Guanine ribonucleotide degradation, GMP => Urate (module M00959, partly present)
Step 1: GMP <=> Guanosine. GMP + H2O <=> Guanosine + Orthophosphate (R01227, EC 3.1.3.5). Catalysed by 5'-nucleotidase: NYR17_04670; 5'/3'-nucleotidase: surE (NYR17_00210).
Step 2: Guanosine <=> Guanine. Guanosine + Orthophosphate <=> Guanine + alpha-D-Ribose 1-phosphate (R02147, EC 2.4.2.1). Catalysed by purine-nucleoside phosphorylase: NYR17_03155.
Step 3: Guanine <=> Xanthine. Reaction R01676. No gene is listed for this step.
Step 4: Xanthine <=> Urate. Reaction R02103 or R02107. No gene is listed for this step.

## CMP-Leg5Ac7Ac biosynthesis, UDP-BacNAc4NAc => CMP-Leg5Ac7Ac (module M01011, partly present)
Step 1: UDP-N,N'-diacetylbacillosamine <=> 2,4-Diacetamido-2,4,6-trideoxy-D-mannopyranose. UDP-N,N'-diacetylbacillosamine + H2O <=> UDP + 2,4-Diacetamido-2,4,6-trideoxy-D-mannopyranose (R10187, EC 3.2.1.184). Catalysed by GDP/UDP-N,N'-diacetylbacillosamine 2-epimerase (hydrolysing): neuC (NYR17_09610).
Step 2: 2,4-Diacetamido-2,4,6-trideoxy-D-mannopyranose <=> N,N'-Diacetyllegionaminate. Reaction R10304. No gene is listed for this step.
Step 3: N,N'-Diacetyllegionaminate <=> CMP-N,N'-diacetyllegionaminate. CTP + N,N'-Diacetyllegionaminate <=> CMP-N,N'-diacetyllegionaminate + Diphosphate (R10182, EC 2.7.7.82). Catalysed by CMP-N,N'-diacetyllegionaminic acid synthase: NYR17_09600.

## UDP-MurNAc biosynthesis, anhMurNAc => UDP-MurNAc (module M00996, partly present)
Step 1: 1,6-Anhydro-N-acetyl-beta-muramate <=> N-Acetylmuramic acid 6-phosphate. ATP + 1,6-Anhydro-N-acetyl-beta-muramate + H2O <=> ADP + N-Acetylmuramic acid 6-phosphate (R12755, EC 2.7.1.170). Catalysed by anhydro-N-acetylmuramic acid kinase: NYR17_07045.
Step 2: N-Acetylmuramic acid 6-phosphate <=> N-Acetylmuramate. Reaction R11785. No gene is listed for this step.
Step 3: N-Acetylmuramate <=> N-Acetylmuramic acid alpha-1-phosphate. N-Acetylmuramate + ATP <=> N-Acetylmuramic acid alpha-1-phosphate + ADP (R11024, EC 2.7.1.221). Catalysed by N-acetylmuramate 1-kinase: NYR17_08045.
Step 4: N-Acetylmuramic acid alpha-1-phosphate <=> UDP-N-acetylmuramate. Reaction R11025. No gene is listed for this step.

## Further reactions
  (S)-3-Hydroxyhexadecanoyl-CoA <=> 3-Oxopalmitoyl-CoA. (S)-3-Hydroxyhexadecanoyl-CoA + NAD+ <=> 3-Oxopalmitoyl-CoA + NADH + H+ (R04737, EC 1.1.1.35). Catalysed by 3-hydroxyacyl-CoA dehydrogenase: NYR17_05440.
  3-Oxopalmitoyl-CoA <=> Tetradecanoyl-CoA + Acetyl-CoA. Tetradecanoyl-CoA + Acetyl-CoA <=> CoA + 3-Oxopalmitoyl-CoA (R03991, EC 2.3.1.16). Catalysed by acetyl-CoA acyltransferase: NYR17_05435.
  (S)-3-Hydroxytetradecanoyl-CoA <=> 3-Oxotetradecanoyl-CoA. (S)-3-Hydroxytetradecanoyl-CoA + NAD+ <=> 3-Oxotetradecanoyl-CoA + NADH (R04739, EC 1.1.1.35). Catalysed by 3-hydroxyacyl-CoA dehydrogenase: NYR17_05440.
  3-Oxotetradecanoyl-CoA <=> Lauroyl-CoA + Acetyl-CoA. Lauroyl-CoA + Acetyl-CoA <=> CoA + 3-Oxotetradecanoyl-CoA (R03858, EC 2.3.1.16). Catalysed by acetyl-CoA acyltransferase: NYR17_05435.
  (S)-3-Hydroxydodecanoyl-CoA <=> 3-Oxododecanoyl-CoA. (S)-3-Hydroxydodecanoyl-CoA + NAD+ <=> 3-Oxododecanoyl-CoA + NADH + H+ (R04741, EC 1.1.1.35). Catalysed by 3-hydroxyacyl-CoA dehydrogenase: NYR17_05440.
  3-Oxododecanoyl-CoA <=> Decanoyl-CoA + Acetyl-CoA. Decanoyl-CoA + Acetyl-CoA <=> CoA + 3-Oxododecanoyl-CoA (R04742, EC 2.3.1.16). Catalysed by acetyl-CoA acyltransferase: NYR17_05435.
  (S)-Hydroxydecanoyl-CoA <=> 3-Oxodecanoyl-CoA. (S)-Hydroxydecanoyl-CoA + NAD+ <=> 3-Oxodecanoyl-CoA + NADH + H+ (R04743, EC 1.1.1.35). Catalysed by 3-hydroxyacyl-CoA dehydrogenase: NYR17_05440.
  3-Oxodecanoyl-CoA <=> Octanoyl-CoA + Acetyl-CoA. Octanoyl-CoA + Acetyl-CoA <=> CoA + 3-Oxodecanoyl-CoA (R03778, EC 2.3.1.16). Catalysed by acetyl-CoA acyltransferase: NYR17_05435.
  (S)-3-Hydroxyoctanoyl-CoA <=> 3-Oxooctanoyl-CoA. (S)-3-Hydroxyoctanoyl-CoA + NAD+ <=> 3-Oxooctanoyl-CoA + NADH + H+ (R04745, EC 1.1.1.35). Catalysed by 3-hydroxyacyl-CoA dehydrogenase: NYR17_05440.
  3-Oxooctanoyl-CoA <=> Hexanoyl-CoA + Acetyl-CoA. Hexanoyl-CoA + Acetyl-CoA <=> CoA + 3-Oxooctanoyl-CoA (R04747, EC 2.3.1.16). Catalysed by acetyl-CoA acyltransferase: NYR17_05435.
  (S)-Hydroxyhexanoyl-CoA <=> 3-Oxohexanoyl-CoA. (S)-Hydroxyhexanoyl-CoA + NAD+ <=> 3-Oxohexanoyl-CoA + NADH + H+ (R04748, EC 1.1.1.35). Catalysed by 3-hydroxyacyl-CoA dehydrogenase: NYR17_05440.
  3-Oxohexanoyl-CoA <=> Butanoyl-CoA + Acetyl-CoA. Acetyl-CoA + Butanoyl-CoA <=> CoA + 3-Oxohexanoyl-CoA (R01177, EC 2.3.1.16, 2.3.1.9). Catalysed by acetyl-CoA C-acetyltransferase: NYR17_02580; acetyl-CoA acyltransferase: NYR17_05435.
  Crotonoyl-CoA <=> (S)-3-Hydroxybutanoyl-CoA. (S)-3-Hydroxybutanoyl-CoA <=> Crotonoyl-CoA + H2O (R03026, EC 4.2.1.150). Catalysed by short-chain-enoyl-CoA hydratase: NYR17_09095.
  (S)-3-Hydroxybutanoyl-CoA <=> Acetoacetyl-CoA. (S)-3-Hydroxybutanoyl-CoA + NAD+ <=> Acetoacetyl-CoA + NADH + H+ (R01975, EC 1.1.1.35). Catalysed by 3-hydroxyacyl-CoA dehydrogenase: NYR17_05440.
  3-Oxo-OPC8-CoA <=> OPC6-CoA. OPC6-CoA + Acetyl-CoA <=> CoA + 3-Oxo-OPC8-CoA (R07891, EC 2.3.1.16). Catalysed by acetyl-CoA acyltransferase: NYR17_05435.
  3-Oxo-OPC6-CoA <=> OPC4-CoA. OPC4-CoA + Acetyl-CoA <=> CoA + 3-Oxo-OPC6-CoA (R07895, EC 2.3.1.16). Catalysed by acetyl-CoA acyltransferase: NYR17_05435.
  3-Oxo-OPC4-CoA <=> (+)-7-Isojasmonic acid CoA. (+)-7-Isojasmonic acid CoA + Acetyl-CoA <=> CoA + 3-Oxo-OPC4-CoA (R07899, EC 2.3.1.16). Catalysed by acetyl-CoA acyltransferase: NYR17_05435.
  (2S)-Ethylmalonyl-CoA <=> (2R)-Ethylmalonyl-CoA (R09979, EC 5.1.99.1). Catalysed by methylmalonyl-CoA/ethylmalonyl-CoA epimerase: mce.
  2-Oxoglutarate <=> L-Glutamate. L-Glutamate + NADP+ + H2O <=> 2-Oxoglutarate + Ammonia + NADPH + H+ (R00248, EC 1.4.1.4). Catalysed by glutamate dehydrogenase (NADP+): gdhA (NYR17_01045).
  D-Erythrose 4-phosphate + Glycerone phosphate <=> Sedoheptulose 1,7-bisphosphate. Sedoheptulose 1,7-bisphosphate <=> Glycerone phosphate + D-Erythrose 4-phosphate (R01829, EC 4.1.2.13). Catalysed by fructose-bisphosphate aldolase, class II: fbaA.
  5'-Methylthioadenosine <=> 5-Methylthio-D-ribose. 5'-Methylthioadenosine + H2O <=> Adenine + 5-Methylthio-D-ribose (R01401, EC 3.2.2.9). Catalysed by adenosylhomocysteine nucleosidase: NYR17_07800.
  (S)-3-Methyl-2-oxopentanoic acid <=> L-Isoleucine. L-Isoleucine + 2-Oxoglutarate <=> (S)-3-Methyl-2-oxopentanoic acid + L-Glutamate (R02199, EC 2.6.1.42). Catalysed by branched-chain amino acid aminotransferase: NYR17_05700.
  5-Oxopentanoate <=> Glutarate. 5-Oxopentanoate + NAD+ + H2O <=> Glutarate + NADH + H+ (R02401, EC 1.2.1.20). Catalysed by succinate-semialdehyde dehydrogenase / glutarate-semialdehyde dehydrogenase: NYR17_08485.
  Glutaryl-CoA <=> Crotonoyl-CoA. Glutaryl-CoA + Electron-transferring flavoprotein <=> Crotonoyl-CoA + Reduced electron-transferring flavoprotein + CO2 (R02488, EC 1.3.8.6). Catalysed by glutaryl-CoA dehydrogenase: NYR17_06450.
  L-2-Aminoadipate 6-semialdehyde <=> L-2-Aminoadipate (R13037). Catalysed by L-aminoadipate-semialdehyde dehydrogenase: NYR17_07125.
  alpha-D-Glucose 6-phosphate <=> beta-D-Glucose 6-phosphate (R02739, EC 5.3.1.9). Catalysed by glucose-6-phosphate isomerase: pgi.
  Uridine <=> alpha-D-Ribose 1-phosphate. Uridine + Orthophosphate <=> Uracil + alpha-D-Ribose 1-phosphate (R01876, EC 2.4.2.3). Catalysed by uridine phosphorylase: NYR17_07435.
  Thiamin monophosphate <=> Thiamin diphosphate. ATP + Thiamin monophosphate <=> ADP + Thiamin diphosphate (R00617, EC 2.7.4.16). Catalysed by thiamine-monophosphate kinase: thiL (NYR17_02225).
  2-Methoxy-6-all-trans-polyprenyl-1,4-benzoquinol <=> 5-Methoxy-2-methyl-3-(all-trans-polyprenyl)benzene-1,4-diol. S-Adenosyl-L-methionine + 2-Methoxy-6-all-trans-polyprenyl-1,4-benzoquinol <=> S-Adenosyl-L-homocysteine + 5-Methoxy-2-methyl-3-(all-trans-polyprenyl)benzene-1,4-diol (R09737, EC 2.1.1.201). Catalysed by demethylmenaquinone methyltransferase / 2-methoxy-6-polyprenyl-1,4-benzoquinol methylase: ubiE.
  Cob(II)yrinate a,c diamide <=> Adenosyl cobyrinate a,c diamide. 2 ATP + 2 Cob(II)yrinate a,c diamide + [Reduced NADPH---hemoprotein reductase] <=> 2 Triphosphate + 2 Adenosyl cobyrinate a,c diamide + [Oxidized NADPH---hemoprotein reductase] (R12184, EC 2.5.1.17). Catalysed by cob(I)alamin adenosyltransferase: NYR17_04795.
  2-Hydroxy-6-ketononatrienedioate <=> 2-Hydroxy-2,4-pentadienoate. 2-Hydroxy-6-ketononatrienedioate + H2O <=> 2-Hydroxy-2,4-pentadienoate + Fumarate (R06789, EC 3.7.1.14). Catalysed by 2-hydroxy-6-oxonona-2,4-dienedioate hydrolase: NYR17_01110.
  Phenylacetyl-CoA <=> 2-(1,2-Epoxy-1,2-dihydrophenyl)acetyl-CoA. Phenylacetyl-CoA + Oxygen + NADPH + H+ <=> 2-(1,2-Epoxy-1,2-dihydrophenyl)acetyl-CoA + H2O + NADP+ (R09838, EC 1.14.13.149). Catalysed by ring-1,2-phenylacetyl-CoA epoxidase subunit PaaE: NYR17_05465.
  2-(1,2-Epoxy-1,2-dihydrophenyl)acetyl-CoA <=> 2-Oxepin-2(3H)-ylideneacetyl-CoA (R09837, EC 5.3.3.18). Catalysed by 2-(1,2-epoxy-1,2-dihydrophenyl)acetyl-CoA isomerase: NYR17_08235.
  3-Oxo-5,6-dehydrosuberyl-CoA <=> 5-Carboxy-2-pentenoyl-CoA. 3-Oxo-5,6-dehydrosuberyl-CoA + CoA <=> 5-Carboxy-2-pentenoyl-CoA + Acetyl-CoA (R09839, EC 2.3.1.223). Catalysed by 2-(1,2-epoxy-1,2-dihydrophenyl)acetyl-CoA isomerase: NYR17_08235.
  (3S)-3-Hydroxyadipyl-CoA <=> 3-Oxoadipyl-CoA. (3S)-3-Hydroxyadipyl-CoA + NAD+ <=> 3-Oxoadipyl-CoA + NADH + H+ (R06941, EC 1.1.1.157). Catalysed by 3-hydroxybutyryl-CoA dehydrogenase: NYR17_04455.
  3-Oxoadipyl-CoA <=> Succinyl-CoA. Succinyl-CoA + Acetyl-CoA <=> CoA + 3-Oxoadipyl-CoA (R00829, EC 2.3.1.16). Catalysed by acetyl-CoA acyltransferase: NYR17_05435.
  3,4-Dihydroxy-L-phenylalanine <=> 4,5-seco-Dopa. 3,4-Dihydroxy-L-phenylalanine + Oxygen <=> 4,5-seco-Dopa (R08836, EC 1.13.11.-). Catalysed by 4,5-DOPA dioxygenase extradiol: ygiD (NYR17_06740).
  Coproporphyrin III <=> Fe-coproporphyrin III. Fe-coproporphyrin III + 2 H+ <=> Coproporphyrin III + Fe2+ (R11329, EC 4.99.1.9). Catalysed by protoporphyrin/coproporphyrin ferrochelatase: hemH.
  Nicotinate D-ribonucleotide <=> Deamino-NAD+. ATP + Nicotinate D-ribonucleotide <=> Diphosphate + Deamino-NAD+ (R03005, EC 2.7.7.18). Catalysed by nicotinate-nucleotide adenylyltransferase: nadD (NYR17_02095).
  Deamino-NAD+ <=> NAD+. ATP + Deamino-NAD+ + Ammonia <=> AMP + Diphosphate + NAD+ (R00189, EC 6.3.1.5). Catalysed by NAD+ synthase: nadE (NYR17_05500).
  L-Leucine <=> 4-Methyl-2-oxopentanoate. L-Leucine + 2-Oxoglutarate <=> 4-Methyl-2-oxopentanoate + L-Glutamate (R01090, EC 2.6.1.42). Catalysed by branched-chain amino acid aminotransferase: NYR17_05700.
  3-Methylcrotonyl-CoA <=> 3-Methylglutaconyl-CoA. ATP + 3-Methylcrotonyl-CoA + HCO3- <=> ADP + Orthophosphate + 3-Methylglutaconyl-CoA (R04138, EC 6.4.1.4). Catalysed by 3-methylcrotonyl-CoA carboxylase beta subunit: NYR17_08240.
  (S)-3-Hydroxy-3-methylglutaryl-CoA <=> Acetoacetate. (S)-3-Hydroxy-3-methylglutaryl-CoA <=> Acetyl-CoA + Acetoacetate (R01360, EC 4.1.3.4). Catalysed by hydroxymethylglutaryl-CoA lyase: NYR17_00485.
  Oxaloacetate <=> L-Aspartate. L-Aspartate + 2-Oxoglutarate <=> Oxaloacetate + L-Glutamate (R00355, EC 2.6.1.1). Catalysed by aspartate aminotransferase: NYR17_01700, NYR17_04410, NYR17_06515.
  Coenzyme M 7-mercaptoheptanoylthreonine-phosphate heterodisulfide <=> Coenzyme B + Coenzyme M. Coenzyme M 7-mercaptoheptanoylthreonine-phosphate heterodisulfide + Dihydromethanophenazine <=> Coenzyme B + Coenzyme M + Methanophenazine (R04540, EC 1.8.98.1). Catalysed by heterodisulfide reductase subunit D: NYR17_01490.
  N-Acetyl-L-glutamate 5-semialdehyde <=> N-Acetylornithine. N-Acetylornithine + 2-Oxoglutarate <=> N-Acetyl-L-glutamate 5-semialdehyde + L-Glutamate (R02283, EC 2.6.1.11). Catalysed by acetylornithine/N-succinyldiaminopimelate aminotransferase: NYR17_08925.
  Anthraniloyl-CoA <=> 2-Methylquinolin-4-ol. Anthraniloyl-CoA + 2 Malonyl-CoA <=> 2-Methylquinolin-4-ol + 3 CO2 + 3 CoA (R12049, EC 2.3.1.-). Catalysed by acyl carrier protein: NYR17_08510.
  Indoleglycerol phosphate <=> Indole. Indoleglycerol phosphate <=> Indole + D-Glyceraldehyde 3-phosphate (R02340, EC 4.2.1.20). Catalysed by tryptophan synthase alpha chain: trpA; tryptophan synthase beta chain: trpB.
  Nitric oxide <=> Nitrous oxide. 2 Nitric oxide + 2 Ferrocytochrome c + 2 H+ <=> Nitrous oxide + 2 Ferricytochrome c + H2O (R00294, EC 1.7.2.5). Catalysed by nitric oxide reductase subunit B: NYR17_04870.
  Nitrous oxide <=> Nitrogen. Nitrogen + 2 Ferricytochrome c + H2O <=> Nitrous oxide + 2 Ferrocytochrome c + 2 H+ (R02804, EC 1.7.2.4). Catalysed by nitrous-oxide reductase: nosZ (NYR17_03210).
  Acetate <=> Acetyl-CoA. ATP + Acetate + CoA <=> AMP + Diphosphate + Acetyl-CoA (R00235, EC 6.2.1.1). Catalysed by acetyl-CoA synthetase: acs (NYR17_03455).
  2-Oxo-3-hydroxy-4-phosphobutanoate <=> O-Phospho-4-hydroxy-L-threonine. O-Phospho-4-hydroxy-L-threonine + 2-Oxoglutarate <=> 2-Oxo-3-hydroxy-4-phosphobutanoate + L-Glutamate (R05085, EC 2.6.1.52). Catalysed by phosphoserine aminotransferase: serC.
  3-Amino-2-oxopropyl phosphate <=> Pyridoxine phosphate. 3-Amino-2-oxopropyl phosphate + 1-Deoxy-D-xylulose 5-phosphate <=> Pyridoxine phosphate + Orthophosphate + 2 H2O (R05838, EC 2.6.99.2). Catalysed by pyridoxine 5-phosphate synthase: NYR17_06890.
  Pyridoxine phosphate <=> Pyridoxal phosphate. Pyridoxine phosphate + Oxygen <=> Hydrogen peroxide + Pyridoxal phosphate (R00278, EC 1.4.3.5). Catalysed by pyridoxamine 5'-phosphate oxidase: pdxH (NYR17_05760).
  IMP <=> Inosine. IMP + H2O <=> Inosine + Orthophosphate (R01126, EC 3.1.3.5). Catalysed by 5'-nucleotidase: NYR17_04670; 5'/3'-nucleotidase: surE.
  AMP <=> Adenosine. AMP + H2O <=> Adenosine + Orthophosphate (R00183, EC 3.1.3.5). Catalysed by 5'-nucleotidase: NYR17_04670; 5'/3'-nucleotidase: surE.
  Inosine <=> Hypoxanthine. Inosine + Orthophosphate <=> Hypoxanthine + alpha-D-Ribose 1-phosphate (R01863, EC 2.4.2.1). Catalysed by purine-nucleoside phosphorylase: NYR17_03155.
  Thiamin monophosphate <=> Thiamine. Thiamin monophosphate + H2O <=> Thiamine + Orthophosphate (R02135, EC 3.1.3.1, 3.1.3.100). Catalysed by alkaline phosphatase: NYR17_03300; ribosome biogenesis GTPase / thiamine phosphate phosphatase: rsgA (NYR17_06480).
  Thiamine <=> Thiamin diphosphate. ATP + Thiamine <=> AMP + Thiamin diphosphate (R00619, EC 2.7.6.2). Catalysed by thiamine pyrophosphokinase: NYR17_04800.
  UDP-2-acetamido-4-amino-2,4,6-trideoxy-alpha-D-glucose <=> UDP-2-acetamido-4-(D-alanylamino)-2,4,6-trideoxy-alpha-D-glucopyranose. UDP-2-acetamido-4-amino-2,4,6-trideoxy-alpha-D-glucose + D-Alanine <=> UDP-2-acetamido-4-(D-alanylamino)-2,4,6-trideoxy-alpha-D-glucopyranose + H2O (R12557). Catalysed by UDP-N-acetylbacillosamine alanyltransferase: NYR17_09620.
  2-Acetamido-4-(D-alanylamino)-2,4,6-trideoxy-D-mannopyranose <=> 5-N-Acetyl-7-N-(D-alanyl)-legionaminic acid. 2-Acetamido-4-(D-alanylamino)-2,4,6-trideoxy-D-mannopyranose + Phosphoenolpyruvate + H2O <=> 5-N-Acetyl-7-N-(D-alanyl)-legionaminic acid + Orthophosphate (R12567, EC 2.5.1.-). Catalysed by 2-acetamido-4-(D-alanylamino)-2,4,6-trideoxy-D-mannopyranose transferase: neuB (NYR17_09615).
  L-Glutamine <=> Carbamoyl phosphate. 2 ATP + L-Glutamine + HCO3- + H2O <=> 2 ADP + Orthophosphate + L-Glutamate + Carbamoyl phosphate (R00575, EC 6.3.5.5). Catalysed by carbamoyl-phosphate synthase large subunit: carB (NYR17_03400); carbamoyl-phosphate synthase small subunit: carA (NYR17_03430).
  Carbamoyl phosphate <=> N-Carbamoyl-L-aspartate. Carbamoyl phosphate + L-Aspartate <=> Orthophosphate + N-Carbamoyl-L-aspartate (R01397, EC 2.1.3.2). Catalysed by aspartate carbamoyltransferase catalytic subunit: NYR17_03435.
  N-Carbamoyl-L-aspartate <=> (S)-Dihydroorotate. (S)-Dihydroorotate + H2O <=> N-Carbamoyl-L-aspartate (R01993, EC 3.5.2.3). Catalysed by dihydroorotase: NYR17_09425.
  (S)-Dihydroorotate <=> Orotate. (S)-Dihydroorotate + Quinone <=> Orotate + Hydroquinone (R01868, EC 1.3.5.2). Catalysed by dihydroorotate dehydrogenase: NYR17_09010.
  Dethiobiotin <=> Biotin. Dethiobiotin + Sulfur donor + 2 S-Adenosyl-L-methionine + 2 e- + 2 H+ <=> Biotin + 2 L-Methionine + 2 5'-Deoxyadenosine (R01078, EC 2.8.1.6). Catalysed by biotin synthase: bioB (NYR17_01040).
  5-Hydroxyisourate <=> 5-Hydroxy-2-oxo-4-ureido-2,5-dihydro-1H-imidazole-5-carboxylate. 5-Hydroxyisourate + H2O <=> 5-Hydroxy-2-oxo-4-ureido-2,5-dihydro-1H-imidazole-5-carboxylate (R06601, EC 3.5.2.17). Catalysed by 5-hydroxyisourate hydrolase: uraH (NYR17_04695).
  ADP-glucose <=> Amylose. ADP-glucose + Amylose <=> ADP + Amylose (R02421, EC 2.4.1.21). Catalysed by starch synthase: NYR17_03655.
  S-Adenosyl-L-homocysteine <=> S-Ribosyl-L-homocysteine. S-Adenosyl-L-homocysteine + H2O <=> S-Ribosyl-L-homocysteine + Adenine (R00194, EC 3.2.2.9). Catalysed by adenosylhomocysteine nucleosidase: NYR17_07800.
  7,8-Dihydroneopterin 3'-triphosphate <=> 6-Pyruvoyltetrahydropterin. 7,8-Dihydroneopterin 3'-triphosphate <=> 6-Pyruvoyltetrahydropterin + Triphosphate (R04286, EC 4.2.3.12). Catalysed by 6-pyruvoyltetrahydropterin/6-carboxytetrahydropterin synthase: queD.
  L-Serine <=> O-Acetyl-L-serine. L-Serine + Acetyl-CoA <=> O-Acetyl-L-serine + CoA (R00586, EC 2.3.1.30). Catalysed by serine O-acetyltransferase: NYR17_09520.
  Ammonia <=> L-Glutamine. ATP + L-Glutamate + Ammonia <=> ADP + Orthophosphate + L-Glutamine (R00253, EC 6.3.1.2). Catalysed by glutamine synthetase: NYR17_00135.
  (2R)-3-Sulfolactate <=> 3-Sulfopyruvate. (2R)-3-Sulfolactate + NAD+ <=> 3-Sulfopyruvate + NADH + H+ (R07136, EC 1.1.1.37). Catalysed by malate dehydrogenase: NYR17_07810.
  L-Serine <=> Pyruvate. L-Serine <=> Pyruvate + Ammonia (R00220, EC 4.3.1.17). Catalysed by L-serine dehydratase: NYR17_05080.
  UDP-2-acetamido-2-deoxy-alpha-D-ribo-hex-3-uluronate <=> UDP-2-acetamido-3-amino-2,3-dideoxy-alpha-D-glucuronate. UDP-2-acetamido-2-deoxy-alpha-D-ribo-hex-3-uluronate + L-Glutamate <=> UDP-2-acetamido-3-amino-2,3-dideoxy-alpha-D-glucuronate + 2-Oxoglutarate (R10141, EC 2.6.1.98). Catalysed by UDP-2-acetamido-2-deoxy-ribo-hexuluronate aminotransferase: NYR17_05570.
  Decaprenol phosphate + UDP-N-acetyl-D-glucosamine <=> GlcNAc-pyrophosphoryldecaprenol. UDP-N-acetyl-D-glucosamine + Decaprenol phosphate <=> UMP + GlcNAc-pyrophosphoryldecaprenol (R12075, EC 2.7.8.35). Catalysed by UDP-GlcNAc:undecaprenyl-phosphate/decaprenyl-phosphate GlcNAc-1-phosphate transferase: NYR17_00580.
  (S)-Malate <=> Pyruvate + CO2. (S)-Malate + NADP+ <=> Pyruvate + CO2 + NADPH + H+ (R00216, EC 1.1.1.40). Catalysed by malate dehydrogenase (oxaloacetate-decarboxylating)(NADP+): NYR17_08865.
  Sulfite <=> Hydrogen sulfide. Hydrogen sulfide + 3 NADP+ + 3 H2O <=> Sulfite + 3 NADPH + 3 H+ (R00858, EC 1.8.1.2). Catalysed by sulfite reductase (NADPH) flavoprotein alpha-component: NYR17_07335.
  UDP-alpha-D-galactose <=> UDP-glucose. UDP-glucose <=> UDP-alpha-D-galactose (R00291, EC 5.1.3.2). Catalysed by UDP-glucose 4-epimerase: galE (NYR17_05575).
  1-Acyl-sn-glycerol 3-phosphate <=> Phosphatidate. Phosphatidate + CoA <=> 1-Acyl-sn-glycerol 3-phosphate + Acyl-CoA (R02241, EC 2.3.1.51). Catalysed by 1-acyl-sn-glycerol-3-phosphate acyltransferase: NYR17_08165.
  L-Ornithine <=> L-Glutamate 5-semialdehyde. L-Ornithine + 2-Oxoglutarate <=> L-Glutamate 5-semialdehyde + L-Glutamate (R00667, EC 2.6.1.13). Catalysed by ornithine--oxo-acid transaminase: rocD (NYR17_02370).
  Prephenate <=> 3-(4-Hydroxyphenyl)pyruvate. Prephenate + NAD+ <=> 3-(4-Hydroxyphenyl)pyruvate + CO2 + NADH + H+ (R01728, EC 1.3.1.12). Catalysed by prephenate dehydrogenase: NYR17_05115.
  Succinate semialdehyde <=> Succinate. Succinate semialdehyde + NAD+ + H2O <=> Succinate + NADH + H+ (R00713, EC 1.2.1.16). Catalysed by succinate-semialdehyde dehydrogenase / glutarate-semialdehyde dehydrogenase: NYR17_08485.
  Succinate semialdehyde <=> Succinate. Succinate semialdehyde + NADP+ + H2O <=> Succinate + NADPH + H+ (R00714, EC 1.2.1.16, 1.2.1.79). Catalysed by succinate-semialdehyde dehydrogenase / glutarate-semialdehyde dehydrogenase: NYR17_08485.
  alpha-D-Glucose 6-phosphate <=> D-Glucose 1-phosphate. D-Glucose 1-phosphate <=> alpha-D-Glucose 6-phosphate (R00959, EC 5.4.2.2). Catalysed by phosphoglucomutase: NYR17_06520.
  L-Arogenate <=> L-Phenylalanine. L-Arogenate <=> L-Phenylalanine + H2O + CO2 (R00691, EC 4.2.1.51). Catalysed by prephenate dehydratase: pheA.
  D-Glucose 1-phosphate <=> D-Glucose 6-phosphate (R08639, EC 5.4.2.2). Catalysed by phosphoglucomutase: NYR17_06520.
  Hexadecanoic acid <=> Palmitoyl-CoA. ATP + Hexadecanoic acid + CoA <=> AMP + Palmitoyl-CoA + Diphosphate (R01280, EC 6.2.1.3). Catalysed by long-chain-fatty-acid---CoA ligase: NYR17_05290, NYR17_06835.
  Ubiquinone + NADH + H+ => Ubiquinol + NAD+. Ubiquinone + NADH + H+ + 4 H+ <=> Ubiquinol + NAD+ + 4 H+ (R11945, EC 7.1.1.2). Catalysed by NADH-quinone oxidoreductase subunit A: NYR17_02835; NADH-quinone oxidoreductase subunit B: NYR17_02840; NADH-quinone oxidoreductase subunit C: NYR17_02845; NADH-quinone oxidoreductase subunit D: NYR17_02850; NADH-quinone oxidoreductase subunit E: NYR17_02855; NADH-quinone oxidoreductase subunit F: nuoF (NYR17_02860); NADH-quinone oxidoreductase subunit G: NYR17_02870; NADH-quinone oxidoreductase subunit H: nuoH (NYR17_02875); NADH-quinone oxidoreductase subunit I: NYR17_02880; NADH-quinone oxidoreductase subunit J: NYR17_02885; NADH-quinone oxidoreductase subunit K: nuoK (NYR17_02890); NADH-quinone oxidoreductase subunit L: nuoL (NYR17_02895); NADH-quinone oxidoreductase subunit M: NYR17_02900.
  D-Ribose 5-phosphate <=> 5-Phospho-alpha-D-ribose 1-diphosphate. ATP + D-Ribose 5-phosphate <=> AMP + 5-Phospho-alpha-D-ribose 1-diphosphate (R01049, EC 2.7.6.1). Catalysed by ribose-phosphate pyrophosphokinase: NYR17_00055.
  2-Oxoadipate <=> Glutaryl-CoA. 2-Oxoadipate + CoA + NAD+ <=> Glutaryl-CoA + CO2 + NADH + H+ (R01933, EC 1.2.1.-). Catalysed by dihydrolipoyl dehydrogenase: lpdA; 2-oxoglutarate dehydrogenase E2 component (dihydrolipoamide succinyltransferase): odhB, NYR17_06225.
  Malonyl-[acyl-carrier protein] + Hexadecanoyl-[acp] <=> 3-Oxostearoyl-[acp]. Hexadecanoyl-[acp] + Malonyl-[acyl-carrier protein] <=> 3-Oxostearoyl-[acp] + Acyl-carrier protein + CO2 (R07762, EC 2.3.1.179). Catalysed by 3-oxoacyl-[acyl-carrier-protein] synthase II: fabF.
  3-Oxostearoyl-[acp] <=> (3R)-3-Hydroxyoctadecanoyl-[acyl-carrier protein]. 3-Oxostearoyl-[acp] + NADPH + H+ <=> (3R)-3-Hydroxyoctadecanoyl-[acyl-carrier protein] + NADP+ (R07763, EC 1.1.1.100). Catalysed by 3-oxoacyl-[acyl-carrier protein] reductase: fabG.
  (2E)-Octadecenoyl-[acp] <=> Octadecanoyl-[acyl-carrier protein]. (2E)-Octadecenoyl-[acp] + NADH + H+ <=> Octadecanoyl-[acyl-carrier protein] + NAD+ (R07765, EC 1.3.1.9). Catalysed by enoyl-[acyl-carrier protein] reductase I: NYR17_05195; enoyl-[acyl-carrier protein] reductase II: NYR17_03790.
  Hexadecanoyl-[acp] <=> Hexadecenoyl-[acyl-carrier protein]. Hexadecanoyl-[acp] + 2 Reduced ferredoxin + Oxygen + 2 H+ <=> Hexadecenoyl-[acyl-carrier protein] + 2 Oxidized ferredoxin + 2 H2O (R08161, EC 1.14.19.2). Catalysed by acyl-[acyl-carrier protein] desaturase: NYR17_06630.
  Acetoacetyl-CoA <=> Acetoacetate. Succinyl-CoA + Acetoacetate <=> Succinate + Acetoacetyl-CoA (R00410, EC 2.8.3.5). Catalysed by 3-oxoacid CoA-transferase subunit A: NYR17_06460; 3-oxoacid CoA-transferase subunit B: NYR17_06465.
  Acetoacetyl-CoA <=> (S)-3-Hydroxybutanoyl-CoA. (S)-3-Hydroxybutanoyl-CoA + NADP+ <=> Acetoacetyl-CoA + NADPH + H+ (R01976, EC 1.1.1.157). Catalysed by 3-hydroxybutyryl-CoA dehydrogenase: NYR17_04455.
  Propanoyl-CoA <=> 2-Methylacetoacetyl-CoA. Propanoyl-CoA + Acetyl-CoA <=> CoA + 2-Methylacetoacetyl-CoA (R00927, EC 2.3.1.16). Catalysed by acetyl-CoA acyltransferase: NYR17_05435.
  L-Glutamate <=> L-Glutamine. L-Glutamine + H2O <=> L-Glutamate + Ammonia (R00256, EC 6.3.5.5). Catalysed by carbamoyl-phosphate synthase large subunit: carB; carbamoyl-phosphate synthase small subunit: carA.
  2-Oxoglutaramate <=> 2-Oxoglutarate. 2-Oxoglutaramate + H2O <=> 2-Oxoglutarate + Ammonia (R00269, EC 3.5.1.3). Catalysed by omega-amidase: NYR17_01810.
  L-Glutamate <=> D-Glutamate (R00260, EC 5.1.1.3). Catalysed by glutamate racemase: murI (NYR17_07535).
  L-Glutamate <=> (S)-1-Pyrroline-5-carboxylate. (S)-1-Pyrroline-5-carboxylate + NAD+ + 2 H2O <=> L-Glutamate + NADH + H+ (R00707, EC 1.2.1.88). Catalysed by 1-pyrroline-5-carboxylate dehydrogenase: pruA.
  (4R)-4-Hydroxy-2-oxoglutarate <=> L-erythro-4-Hydroxyglutamate. L-erythro-4-Hydroxyglutamate + 2-Oxoglutarate <=> (4R)-4-Hydroxy-2-oxoglutarate + L-Glutamate (R05052, EC 2.6.1.1). Catalysed by aspartate aminotransferase: NYR17_01700, NYR17_04410, NYR17_06515.
  L-erythro-4-Hydroxyglutamate <=> L-1-Pyrroline-3-hydroxy-5-carboxylate. L-1-Pyrroline-3-hydroxy-5-carboxylate + NAD+ + 2 H2O <=> L-erythro-4-Hydroxyglutamate + NADH + H+ (R04444, EC 1.2.1.88). Catalysed by 1-pyrroline-5-carboxylate dehydrogenase: pruA.
  L-erythro-4-Hydroxyglutamate <=> L-1-Pyrroline-3-hydroxy-5-carboxylate. L-1-Pyrroline-3-hydroxy-5-carboxylate + NADP+ + 2 H2O <=> L-erythro-4-Hydroxyglutamate + NADPH + H+ (R04445, EC 1.2.1.88). Catalysed by 1-pyrroline-5-carboxylate dehydrogenase: pruA.
  L-erythro-4-Hydroxyglutamate <=> L-4-Hydroxyglutamate semialdehyde. L-erythro-4-Hydroxyglutamate + NADH + H+ <=> L-4-Hydroxyglutamate semialdehyde + NAD+ + H2O (R05051, EC 1.2.1.88). Catalysed by 1-pyrroline-5-carboxylate dehydrogenase: pruA.
  Glycine <=> L-2-Amino-3-oxobutanoic acid. Acetyl-CoA + Glycine <=> CoA + L-2-Amino-3-oxobutanoic acid (R00371, EC 2.3.1.29). Catalysed by glycine C-acetyltransferase: NYR17_04845, kbl (NYR17_06570).
  Acetate <=> Acetyl adenylate. ATP + Acetate <=> Diphosphate + Acetyl adenylate (R00316, EC 6.2.1.1). Catalysed by acetyl-CoA synthetase: acs.
  Acetyl adenylate <=> Acetyl-CoA. Acetyl adenylate + CoA <=> AMP + Acetyl-CoA (R00236, EC 6.2.1.1). Catalysed by acetyl-CoA synthetase: acs.
  alpha-D-Ribose 1,2-cyclic phosphate 5-phosphate <=> D-Ribose 1,5-bisphosphate. alpha-D-Ribose 1,2-cyclic phosphate 5-phosphate + H2O <=> D-Ribose 1,5-bisphosphate (R10205, EC 3.1.4.55). Catalysed by phosphoribosyl 1,2-cyclic phosphate phosphodiesterase: NYR17_06730.
  (R)-Lactate <=> Methylglyoxal. (R)-Lactate <=> Methylglyoxal + H2O (R09796, EC 4.2.1.130). Catalysed by D-lactate dehydratase / protein deglycase: hchA (NYR17_01280).
  Pyruvate <=> Acetyl-CoA. Pyruvate + CoA + NAD+ <=> Acetyl-CoA + CO2 + NADH + H+ (R00209, EC 1.2.1.104). Catalysed by pyruvate dehydrogenase E1 component subunit alpha: pdhA (NYR17_06160); pyruvate dehydrogenase E1 component subunit beta: NYR17_02220; dihydrolipoyl dehydrogenase: lpdA; pyruvate dehydrogenase E2 component (dihydrolipoyllysine-residue acetyltransferase): NYR17_06155.
  L-Cysteate <=> 3-Sulfopyruvate. L-Cysteate + 2-Oxoglutarate <=> 3-Sulfopyruvate + L-Glutamate (R02433, EC 2.6.1.1). Catalysed by aspartate aminotransferase: NYR17_01700, NYR17_04410, NYR17_06515.
  D-Alanine <=> D-Alanyl-D-alanine. ATP + 2 D-Alanine <=> ADP + Orthophosphate + D-Alanyl-D-alanine (R01150, EC 6.3.2.4). Catalysed by D-alanine-D-alanine ligase: NYR17_08310.
  Pyruvate <=> Mercaptopyruvate. Mercaptopyruvate + Thioredoxin <=> Hydrogen sulfide + Pyruvate + Thioredoxin disulfide (R03105, EC 2.8.1.2). Catalysed by thiosulfate/3-mercaptopyruvate sulfurtransferase: NYR17_08790.
  Pyruvate <=> Acetate. Pyruvate + Ubiquinone + H2O <=> Acetate + Ubiquinol + CO2 (R03145, EC 1.2.5.1). Catalysed by pyruvate dehydrogenase (quinone): NYR17_00125.
  3-Sulfinylpyruvate <=> 3-Sulfino-L-alanine. 3-Sulfino-L-alanine + 2-Oxoglutarate <=> 3-Sulfinylpyruvate + L-Glutamate (R02619, EC 2.6.1.1). Catalysed by aspartate aminotransferase: NYR17_01700, NYR17_04410, NYR17_06515.
  L-Cysteine + [Enzyme]-cysteine <=> [Enzyme]-S-sulfanylcysteine. [Enzyme]-cysteine + L-Cysteine <=> [Enzyme]-S-sulfanylcysteine + L-Alanine (R07460, EC 2.8.1.7). Catalysed by cysteine desulfurase: NYR17_04770.
  Mercaptopyruvate <=> L-Cysteine. L-Cysteine + 2-Oxoglutarate <=> Mercaptopyruvate + Glutamate (R00896, EC 2.6.1.1). Catalysed by aspartate aminotransferase: NYR17_01700, NYR17_04410, NYR17_06515.
  Methylglyoxal <=> Hydroxyacetone. Methylglyoxal + NADPH + H+ <=> Hydroxyacetone + NADP+ (R02528, EC 1.1.1.-). Catalysed by NADP-dependent alcohol dehydrogenase: NYR17_05280.
  Phosphoenolpyruvate <=> Pyruvate. Nucleoside triphosphate + Pyruvate <=> NDP + Phosphoenolpyruvate (R02320, EC 2.7.1.40). Catalysed by pyruvate kinase: pyk.
  2-Oxoglutarate <=> Succinyl-CoA. 2-Oxoglutarate + CoA + NAD+ <=> Succinyl-CoA + CO2 + NADH + H+ (R08549, EC 1.2.1.105). Catalysed by 2-oxoglutarate dehydrogenase E1 component: NYR17_03845; dihydrolipoyl dehydrogenase: lpdA; 2-oxoglutarate dehydrogenase E2 component (dihydrolipoamide succinyltransferase): odhB, NYR17_06225.
  2-Hydroxy-2,4-pentadienoate <=> 2-Hydroxy-6-oxonona-2,4-diene-1,9-dioate. 2-Hydroxy-2,4-pentadienoate + Succinate <=> 2-Hydroxy-6-oxonona-2,4-diene-1,9-dioate + H2O (R02603, EC 3.7.1.14). Catalysed by 2-hydroxy-6-oxonona-2,4-dienedioate hydrolase: NYR17_01110.
  Phenylpyruvate <=> 2-Hydroxyphenylacetate. Phenylpyruvate + Oxygen <=> 2-Hydroxyphenylacetate + CO2 (R01372, EC 1.13.11.27). Catalysed by 4-hydroxyphenylpyruvate dioxygenase: hppD.
  Mandelonitrile <=> Prunasin. Prunasin + H2O <=> Mandelonitrile + D-Glucose (R02558, EC 3.2.1.21). Catalysed by beta-glucosidase: bglX (NYR17_08085).
  Prunasin <=> Amygdalin. Prunasin + D-Glucose <=> Amygdalin + H2O (R02985, EC 3.2.1.21). Catalysed by beta-glucosidase: bglX.
  Quercetin <=> Isoquercitrin. Isoquercitrin + H2O <=> Quercetin + beta-D-Glucose (R13065, EC 3.2.1.21). Catalysed by beta-glucosidase: bglX.
  Itaconate <=> Itaconyl-CoA. ATP + Itaconate + CoA <=> ADP + Orthophosphate + Itaconyl-CoA (R02404, EC 6.2.1.5). Catalysed by succinyl-CoA synthetase alpha subunit: sucD; succinyl-CoA synthetase beta subunit: sucC.
  GTP <=> Guanosine 3'-diphosphate 5'-triphosphate. ATP + GTP <=> AMP + Guanosine 3'-diphosphate 5'-triphosphate (R00429, EC 2.7.6.5). Catalysed by GTP diphosphokinase / guanosine-3',5'-bis(diphosphate) 3'-diphosphatase: NYR17_06080.
  Guanosine 3'-diphosphate 5'-triphosphate <=> Guanosine 3',5'-bis(diphosphate). Guanosine 3'-diphosphate 5'-triphosphate + H2O <=> Guanosine 3',5'-bis(diphosphate) + Orthophosphate (R03409, EC 3.6.1.11, 3.6.1.40). Catalysed by exopolyphosphatase / guanosine-5'-triphosphate,3'-diphosphate pyrophosphatase: NYR17_05620.
  Guanosine 3',5'-bis(diphosphate) <=> GDP. Guanosine 3',5'-bis(diphosphate) + H2O <=> GDP + Diphosphate (R00336, EC 3.1.7.2). Catalysed by GTP diphosphokinase / guanosine-3',5'-bis(diphosphate) 3'-diphosphatase: NYR17_06080.
  GDP <=> GTP. GTP + Pyruvate <=> GDP + Phosphoenolpyruvate (R00430, EC 2.7.1.40). Catalysed by pyruvate kinase: pyk.
  Guanine <=> GMP. GMP + Diphosphate <=> Guanine + 5-Phospho-alpha-D-ribose 1-diphosphate (R01229, EC 2.4.2.8). Catalysed by hypoxanthine phosphoribosyltransferase: hpt (NYR17_07100).
  Xanthine <=> Xanthosine 5'-phosphate. Xanthosine 5'-phosphate + Diphosphate <=> Xanthine + 5-Phospho-alpha-D-ribose 1-diphosphate (R02142, EC 2.4.2.8). Catalysed by hypoxanthine phosphoribosyltransferase: hpt.
  Xanthosine 5'-phosphate <=> Xanthosine. Xanthosine 5'-phosphate + H2O <=> Xanthosine + Orthophosphate (R02719, EC 3.1.3.5). Catalysed by 5'-nucleotidase: NYR17_04670; 5'/3'-nucleotidase: surE.
  Xanthosine <=> Xanthine. Xanthosine + Orthophosphate <=> Xanthine + alpha-D-Ribose 1-phosphate (R02297, EC 2.4.2.1). Catalysed by purine-nucleoside phosphorylase: NYR17_03155.
  dGTP <=> dGMP. dGTP + H2O <=> dGMP + Diphosphate (R01855, EC 3.6.1.-). Catalysed by XTP/dITP diphosphohydrolase: rdgB (NYR17_06275).
  dGTP <=> Deoxyguanosine. dGTP + H2O <=> Deoxyguanosine + Triphosphate (R01856, EC 3.1.5.1). Catalysed by dGTPase: NYR17_06205.
  Deoxyguanosine <=> dGMP. dGMP + H2O <=> Deoxyguanosine + Orthophosphate (R01968, EC 3.1.3.5). Catalysed by 5'-nucleotidase: NYR17_04670; 5'/3'-nucleotidase: surE.
  Deoxyguanosine <=> Guanine. Deoxyguanosine + Orthophosphate <=> Guanine + 2-Deoxy-D-ribose 1-phosphate (R01969, EC 2.4.2.1). Catalysed by purine-nucleoside phosphorylase: NYR17_03155.
